# Metabolic pathways - Cupriavidus pinatubonensis JMP134 (part 6 of 10)
KEGG pathway reu01100
Organism: Cupriavidus pinatubonensis JMP134 (Prokaryotes > Bacteria > Betaproteobacteria > Cupriavidus)
The steps and any description are KEGG's general ones. This genome's genes are matched to them by orthology.

Und-P-alpha-L-Ara4N biosynthesis, UDP-Glc => UDP-L-Ara4FN => Und-P-alpha-L-Ara4N (module M00761, partly present)
(6) Undecaprenyl phosphate alpha-L-Ara4FN <=> Undecaprenyl phosphate alpha-L-Ara4N. Undecaprenyl phosphate alpha-L-Ara4FN + H2O <=> Undecaprenyl phosphate alpha-L-Ara4N + Formate (R07662, EC 3.5.1.-). Catalysed by undecaprenyl phosphate-alpha-L-ara4FN deformylase: Reut_B3973.

Galacturonate degradation, bacteria, galacturonate => pyruvate + glyceraldehyde-3P (module M00631, partly present)
(1) D-Galacturonate <=> D-Tagaturonate. Reaction R01983. No gene is listed for this step.
(2) D-Tagaturonate <=> D-Altronate. Reaction R02555. No gene is listed for this step.
(3) D-Altronate <=> 2-Dehydro-3-deoxy-D-gluconate. D-Altronate <=> 2-Dehydro-3-deoxy-D-gluconate + H2O (R01540, EC 4.2.1.7). Catalysed by altronate dehydratase small subunit: Reut_B5297, Reut_C6356; altronate dehydratase large subunit: Reut_B5298, Reut_C6357.
(4) 2-Dehydro-3-deoxy-D-gluconate <=> 2-Dehydro-3-deoxy-6-phospho-D-gluconate. ATP + 2-Dehydro-3-deoxy-D-gluconate <=> ADP + 2-Dehydro-3-deoxy-6-phospho-D-gluconate (R01541, EC 2.7.1.45). Catalysed by 2-dehydro-3-deoxygluconokinase: Reut_B4023.
(5) 2-Dehydro-3-deoxy-6-phospho-D-gluconate <=> Pyruvate + D-Glyceraldehyde 3-phosphate. Reaction R05605 (Reut_B4024), as in step 4 of module M00008.

Thiamine salvage pathway, HMP/HET => TMP (module M00899, partly present)
(1) 5-(2-Hydroxyethyl)-4-methylthiazole <=> 4-Methyl-5-(2-phosphooxyethyl)thiazole. Reaction R04448. No gene is listed for this step.
(2) New starting compound: 4-Amino-5-hydroxymethyl-2-methylpyrimidine <=> 4-Amino-2-methyl-5-(phosphooxymethyl)pyrimidine. ATP + 4-Amino-5-hydroxymethyl-2-methylpyrimidine <=> ADP + 4-Amino-2-methyl-5-(phosphooxymethyl)pyrimidine (R03471, EC 2.7.1.49). Catalysed by hydroxymethylpyrimidine/phosphomethylpyrimidine kinase: Reut_A0212.
(3) 4-Amino-2-methyl-5-(phosphooxymethyl)pyrimidine <=> 4-Amino-5-hydroxymethyl-2-methylpyrimidine diphosphate. Reaction R04509 (Reut_A0212), as in step 7 of module M00895.
(4) 4-Amino-5-hydroxymethyl-2-methylpyrimidine diphosphate + 4-Methyl-5-(2-phosphooxyethyl)thiazole <=> Thiamin monophosphate. 4-Amino-5-hydroxymethyl-2-methylpyrimidine diphosphate + 4-Methyl-5-(2-phosphooxyethyl)thiazole <=> Diphosphate + Thiamin monophosphate (R03223, EC 2.5.1.3). Catalysed by thiamine-phosphate pyrophosphorylase: Reut_A0209.

Dimethylsulfoniopropionate (DMSP) degradation, demethylation pathway, DMSP => methanethiol (module M00990, partly present)
(1) S,S-Dimethyl-beta-propiothetin <=> 3-(Methylthio)propanoate. Reaction R10333. No gene is listed for this step.
(2) 3-(Methylthio)propanoate <=> 3-(Methylthio)propanoyl-CoA. ATP + 3-(Methylthio)propanoate + CoA <=> AMP + Diphosphate + 3-(Methylthio)propanoyl-CoA (R10820, EC 6.2.1.44). Catalysed by 3-(methylthio)propionyl---CoA ligase: Reut_A1398, Reut_A3283, Reut_B4308, Reut_C5939, Reut_C6109, Reut_C6424.
(3) 3-(Methylthio)propanoyl-CoA <=> 3-(Methylthio)acryloyl-CoA. 3-(Methylthio)propanoyl-CoA + Acceptor <=> 3-(Methylthio)acryloyl-CoA + Reduced acceptor (R11130, EC 1.3.99.41). Catalysed by 3-(methylsulfanyl)propanoyl-CoA dehydrogenase: Reut_A0446, Reut_A2140, Reut_A2548, Reut_C6368.
(4) 3-(Methylthio)acryloyl-CoA <=> Methanethiol + Acetaldehyde. 3-(Methylthio)acryloyl-CoA + 2 H2O <=> Acetaldehyde + Methanethiol + CoA + CO2 (R10936, EC 4.2.1.155). Catalysed by (methylthio)acryloyl-CoA hydratase: Reut_B4798, Reut_B5283.

C10-C20 isoprenoid biosynthesis, bacteria (module M00364, partly present)
(1) Dimethylallyl diphosphate + Isopentenyl diphosphate <=> Geranyl diphosphate. Dimethylallyl diphosphate + Isopentenyl diphosphate <=> Diphosphate + Geranyl diphosphate (R01658, EC 2.5.1.1). Catalysed by farnesyl diphosphate synthase: Reut_A0881.
(2) Geranyl diphosphate + Isopentenyl diphosphate <=> trans,trans-Farnesyl diphosphate. Geranyl diphosphate + Isopentenyl diphosphate <=> Diphosphate + trans,trans-Farnesyl diphosphate (R02003, EC 2.5.1.10). Catalysed by farnesyl diphosphate synthase: Reut_A0881.
(3) trans,trans-Farnesyl diphosphate + Isopentenyl diphosphate <=> Geranylgeranyl diphosphate. Reaction R02061. No gene is listed for this step.

Polyamine biosynthesis, arginine => ornithine => putrescine (module M00134, partly present)
(1) L-Arginine <=> L-Ornithine. L-Arginine + H2O <=> L-Ornithine + Urea (R00551, EC 3.5.3.1). Catalysed by arginase: Reut_B4054. Alternatively: L-Arginine + 2 H2O <=> L-Ornithine + CO2 + 2 Ammonia (R13308, EC 3.5.3.27). Catalysed by arginine dihydrolase: Reut_A2672.
(2) L-Ornithine <=> Putrescine. Reaction R00670. No gene is listed for this step.

GABA biosynthesis, eukaryotes, putrescine => GABA (module M00135, partly present)
(1) Putrescine <=> N-Acetylputrescine. Reaction R01156. No gene is listed for this step.
(2) N-Acetylputrescine <=> N4-Acetylaminobutanal. N-Acetylputrescine + H2O + Oxygen <=> N4-Acetylaminobutanal + Ammonia + Hydrogen peroxide (R04025, EC 1.4.3.4). Catalysed by monoamine oxidase: Reut_C6401.
(3) N4-Acetylaminobutanal <=> 4-Acetamidobutanoate. N4-Acetylaminobutanal + NAD+ + H2O <=> 4-Acetamidobutanoate + NADH + H+ (R05050, EC 1.2.1.3). Catalysed by aldehyde dehydrogenase (NAD+): Reut_A1826, Reut_A1842, Reut_A1903, Reut_A1905, Reut_A2614, Reut_B3858, Reut_B4159, Reut_B4750, Reut_B5279, Reut_C6374.
(4) 4-Acetamidobutanoate <=> 4-Aminobutanoate. Reaction R01987. No gene is listed for this step.

Glycogen degradation, glycogen => glucose-6P (module M00855, partly present)
(1) Starch <=> D-Glucose 1-phosphate. Starch + Orthophosphate <=> Amylose + D-Glucose 1-phosphate (R02111, EC 2.4.1.1). Catalysed by glycogen phosphorylase: Reut_B4232; 4-alpha-glucanotransferase: Reut_B4231.
(2) D-Glucose 1-phosphate <=> D-Glucose 6-phosphate (R08639, EC 5.4.2.2). Catalysed by phosphomannomutase / phosphoglucomutase: Reut_A0745.

GDP-D-Rha biosynthesis, GDP-Man => GDP-D-Rha (module M01018, partly present)
(1) GDP-mannose <=> GDP-4-dehydro-6-deoxy-D-mannose. Reaction R00888. No gene is listed for this step.
(2) GDP-4-dehydro-6-deoxy-D-mannose <=> GDP-6-deoxy-D-mannose. GDP-6-deoxy-D-mannose + NAD+ <=> GDP-4-dehydro-6-deoxy-D-mannose + NADH + H+ (R03397, EC 1.1.1.281). Catalysed by GDP-4-dehydro-6-deoxy-D-mannose reductase: Reut_A0719. Alternatively: GDP-6-deoxy-D-mannose + NADP+ <=> GDP-4-dehydro-6-deoxy-D-mannose + NADPH + H+ (R03399, EC 1.1.1.281). Catalysed by GDP-4-dehydro-6-deoxy-D-mannose reductase: Reut_A0719.

Further reactions
  (25R)-3alpha,7alpha,12alpha-Trihydroxy-5beta-cholestan-26-oyl-CoA <=> (25S)-3alpha,7alpha,12alpha-Trihydroxy-5beta-cholestan-26-oyl-CoA (R08734, EC 5.1.99.4). Catalysed by alpha-methylacyl-CoA racemase: Reut_A0520, Reut_A1829, Reut_B3876, Reut_B4552.
  (25R)-3alpha,7alpha-Dihydroxy-5beta-cholestanoyl-CoA <=> (25S)-3alpha,7alpha-Dihydroxy-5beta-cholestanoyl-CoA (R08739, EC 5.1.99.4). Catalysed by alpha-methylacyl-CoA racemase: Reut_A0520, Reut_A1829, Reut_B3876, Reut_B4552.
  3-Oxopropanoate <=> 3-Hydroxypropanoate. 3-Hydroxypropanoate + NADP+ <=> 3-Oxopropanoate + NADPH + H+ (R09289, EC 1.1.1.-). Catalysed by 3-hydroxypropanoate dehydrogenase: Reut_A1045, Reut_A1131, Reut_A1586.
  3-Hydroxypropionyl-CoA <=> Propenoyl-CoA. 3-Hydroxypropionyl-CoA <=> Propenoyl-CoA + H2O (R03045, EC 4.2.1.17). Catalysed by enoyl-CoA hydratase: Reut_A3010.
  Propenoyl-CoA <=> Propanoyl-CoA. Propanoyl-CoA + NADP+ <=> Propenoyl-CoA + NADPH + H+ (R00919, EC 1.3.1.-). Catalysed by acrylyl-CoA reductase (NADPH): Reut_A3034, Reut_B3877.
  Propanoyl-CoA <=> (S)-Methylmalonyl-CoA. ATP + Propanoyl-CoA + HCO3- <=> ADP + Orthophosphate + (S)-Methylmalonyl-CoA (R01859, EC 6.4.1.3). Catalysed by acetyl-CoA/propionyl-CoA/long-chain acyl-CoA carboxylase, biotin carboxylase, biotin carboxyl carrier protein: Reut_A2451.
  3-Methylfumaryl-CoA <=> (3S)-Citramalyl-CoA. 3-Methylfumaryl-CoA + H2O <=> (3S)-Citramalyl-CoA (R09282, EC 4.2.1.153). Catalysed by 3-methylfumaryl-CoA hydratase: Reut_B3538.
  trans,trans-Farnesyl diphosphate <=> Presqualene diphosphate. 2 trans,trans-Farnesyl diphosphate <=> Diphosphate + Presqualene diphosphate (R00702, EC 2.5.1.21). Catalysed by farnesyl-diphosphate farnesyltransferase: Reut_A3084.
  Presqualene diphosphate <=> Squalene. Presqualene diphosphate + NADPH + H+ <=> Diphosphate + Squalene + NADP+ (R02872, EC 2.5.1.21). Catalysed by farnesyl-diphosphate farnesyltransferase: Reut_A3084.
  3-Oxo-OPC8-CoA <=> OPC6-CoA. OPC6-CoA + Acetyl-CoA <=> CoA + 3-Oxo-OPC8-CoA (R07891, EC 2.3.1.16). Catalysed by acetyl-CoA acyltransferase: Reut_A0448, Reut_A1407, Reut_A1565, Reut_A1572, Reut_A1669, Reut_B3611, Reut_C6062.
  3-Oxo-OPC6-CoA <=> OPC4-CoA. OPC4-CoA + Acetyl-CoA <=> CoA + 3-Oxo-OPC6-CoA (R07895, EC 2.3.1.16). Catalysed by acetyl-CoA acyltransferase: Reut_A0448, Reut_A1407, Reut_A1565, Reut_A1572, Reut_A1669, Reut_B3611, Reut_C6062.
  3-Oxo-OPC4-CoA <=> (+)-7-Isojasmonic acid CoA. (+)-7-Isojasmonic acid CoA + Acetyl-CoA <=> CoA + 3-Oxo-OPC4-CoA (R07899, EC 2.3.1.16). Catalysed by acetyl-CoA acyltransferase: Reut_A0448, Reut_A1407, Reut_A1565, Reut_A1572, Reut_A1669, Reut_B3611, Reut_C6062.
  Acetoacetyl-CoA <=> (R)-3-Hydroxybutanoyl-CoA. (R)-3-Hydroxybutanoyl-CoA + NADP+ <=> Acetoacetyl-CoA + NADPH + H+ (R01977, EC 1.1.1.36). Catalysed by acetoacetyl-CoA reductase: Reut_A1349, Reut_B3865, Reut_B4127, Reut_C6018.
  (R)-3-Hydroxybutanoyl-CoA <=> Crotonoyl-CoA. (R)-3-Hydroxybutanoyl-CoA <=> Crotonoyl-CoA + H2O (R03027, EC 4.2.1.55). Catalysed by 3-hydroxybutyryl-CoA dehydratase: Reut_C6351, Reut_C6428.
  D-Erythrose 4-phosphate + Glycerone phosphate <=> Sedoheptulose 1,7-bisphosphate. Sedoheptulose 1,7-bisphosphate <=> Glycerone phosphate + D-Erythrose 4-phosphate (R01829, EC 4.1.2.13). Catalysed by fructose-bisphosphate aldolase, class I: Reut_B4512; fructose-bisphosphate aldolase, class II: Reut_A0557.
  5'-Methylthioadenosine <=> 5-Methylthio-D-ribose. 5'-Methylthioadenosine + H2O <=> Adenine + 5-Methylthio-D-ribose (R01401, EC 3.2.2.9). Catalysed by adenosylhomocysteine nucleosidase: Reut_A3041.
  5'-Methylthioadenosine <=> S-Methyl-5-thio-D-ribose 1-phosphate. 5'-Methylthioadenosine + Orthophosphate <=> Adenine + S-Methyl-5-thio-D-ribose 1-phosphate (R01402, EC 2.4.2.28). Catalysed by purine-nucleoside/S-methyl-5'-thioadenosine phosphorylase / adenosine deaminase: Reut_A1345.
  4-Methylthio-2-oxobutanoic acid <=> L-Methionine. 4-Methylthio-2-oxobutanoic acid + L-Glutamate <=> L-Methionine + 2-Oxoglutarate (R07396, EC 2.6.1.57). Catalysed by aromatic-amino-acid transaminase: Reut_A1050, Reut_B4503.
  Uroporphyrinogen III <=> Precorrin 2. 2 S-Adenosyl-L-methionine + Uroporphyrinogen III <=> 2 S-Adenosyl-L-homocysteine + Precorrin 2 (R03194, EC 2.1.1.107). Catalysed by uroporphyrin-III C-methyltransferase: Reut_A2691, Reut_B5019; uroporphyrinogen III methyltransferase / synthase: Reut_A0701.
  Sirohydrochlorin <=> Cobalt-sirohydrochlorin. Sirohydrochlorin + Cobalt ion <=> Cobalt-sirohydrochlorin + 2 H+ (R05807, EC 4.99.1.3). Catalysed by sirohydrochlorin cobaltochelatase: Reut_A2686.
  Geranylgeranyl diphosphate <=> Prephytoene diphosphate. 2 Geranylgeranyl diphosphate <=> Diphosphate + Prephytoene diphosphate (R02065, EC 2.5.1.32). Catalysed by 15-cis-phytoene synthase: Reut_A1371.
  Prephytoene diphosphate <=> 15-cis-Phytoene. Prephytoene diphosphate <=> Diphosphate + 15-cis-Phytoene (R04218, EC 2.5.1.32). Catalysed by 15-cis-phytoene synthase: Reut_A1371.
  trans-Anhydromevalonate 5-phosphate <=> Isopentenyl phosphate. trans-Anhydromevalonate 5-phosphate <=> Isopentenyl phosphate + CO2 (R12895, EC 4.1.1.126). Catalysed by flavin prenyltransferase: Reut_A3048.
  Phosphoenolpyruvate <=> Pyruvate. ATP + Pyruvate <=> ADP + Phosphoenolpyruvate (R00200, EC 2.7.1.40). Catalysed by pyruvate kinase: Reut_A0558, Reut_A3295.
  5-Aminopentanoate <=> 5-Oxopentanoate. 5-Aminopentanoate + 2-Oxoglutarate <=> 5-Oxopentanoate + L-Glutamate (R02274, EC 2.6.1.48). Catalysed by 4-aminobutyrate aminotransferase / (S)-3-amino-2-methylpropionate transaminase / 5-aminovalerate transaminase: Reut_B5663.
  5-Oxopentanoate <=> Glutarate. 5-Oxopentanoate + NAD+ + H2O <=> Glutarate + NADH + H+ (R02401, EC 1.2.1.20). Catalysed by succinate-semialdehyde dehydrogenase / glutarate-semialdehyde dehydrogenase: Reut_B3638, Reut_B4208, Reut_B4277, Reut_B5660, Reut_C5901, Reut_C6272.
  Glutarate + 2-Oxoglutarate <=> (S)-2-Hydroxyglutarate + Succinate. Glutarate + 2-Oxoglutarate + Oxygen <=> (S)-2-Hydroxyglutarate + Succinate + CO2 (R12216, EC 1.14.11.64). Catalysed by glutarate dioxygenase: Reut_A1662.
  Glutarate <=> Glutaryl-CoA. Glutarate + Succinyl-CoA <=> Glutaryl-CoA + Succinate (R13035, EC 2.8.3.-). Catalysed by glutaryl-CoA transferase: Reut_A0849, Reut_A1673.
  Glutaryl-CoA <=> Crotonoyl-CoA. Glutaryl-CoA + Electron-transferring flavoprotein <=> Crotonoyl-CoA + Reduced electron-transferring flavoprotein + CO2 (R02488, EC 1.3.8.6). Catalysed by glutaryl-CoA dehydrogenase: Reut_A0805.
  D-Lysine <=> 6-Amino-2-oxohexanoate (R13034). Catalysed by D-lysine oxidase: Reut_A1655.
  Delta1-Piperideine-2-carboxylate <=> L-Pipecolate. L-Pipecolate + NADP+ <=> Delta1-Piperideine-2-carboxylate + NADPH + H+ (R02203, EC 1.5.1.1). Catalysed by 1-piperideine-2-carboxylate/1-pyrroline-2-carboxylate reductase [NAD(P)H]: Reut_A3381.
  L-2-Aminoadipate 6-semialdehyde <=> L-2-Aminoadipate (R13037). Catalysed by L-aminoadipate-semialdehyde dehydrogenase: Reut_A3050.
  L-2-Aminoadipate <=> 2-Oxoadipate. L-2-Aminoadipate + 2-Oxoglutarate <=> 2-Oxoadipate + L-Glutamate (R01939, EC 2.6.1.39). Catalysed by 2-aminoadipate transaminase: Reut_A2350.
  Hydrogenobyrinate a,c diamide <=> Cob(II)yrinate a,c diamide. Hydrogenobyrinate a,c diamide + Cobalt ion + ATP + H2O <=> Cob(II)yrinate a,c diamide + Orthophosphate + ADP + H+ (R05227, EC 6.6.1.2). Catalysed by cobaltochelatase CobS: Reut_B3755; cobaltochelatase CobT: Reut_B3756.
  2-Phosphoglycolate <=> Glycolate. 2-Phosphoglycolate + H2O <=> Glycolate + Orthophosphate (R01334, EC 3.1.3.18). Catalysed by phosphoglycolate phosphatase: Reut_A2273, Reut_A3022.
  Glycolate + Oxygen <=> Glyoxylate + Hydrogen peroxide (R00475, EC 1.1.3.15). Catalysed by glycolate dehydrogenase FAD-linked subunit: Reut_A2790; glycolate dehydrogenase FAD-binding subunit: Reut_A2792; glycolate dehydrogenase iron-sulfur subunit: Reut_A2793.
  Glyoxylate + L-Glutamate <=> 2-Oxoglutarate + Glycine. Glycine + 2-Oxoglutarate <=> Glyoxylate + L-Glutamate (R00372, EC 2.6.1.44, 2.6.1.-). Catalysed by alanine-glyoxylate transaminase / serine-glyoxylate transaminase / serine-pyruvate transaminase: Reut_B5140; 2-aminoadipate transaminase: Reut_A2350.
  Glyoxylate <=> Glycine. L-Alanine + Glyoxylate <=> Pyruvate + Glycine (R00369, EC 2.6.1.44, 2.6.1.-). Catalysed by alanine-glyoxylate transaminase / serine-glyoxylate transaminase / serine-pyruvate transaminase: Reut_B5140; 2-aminoadipate transaminase: Reut_A2350.
  Hydroxypyruvate <=> D-Glycerate. D-Glycerate + NADP+ <=> Hydroxypyruvate + NADPH + H+ (R01392, EC 1.1.1.79, 1.1.1.81). Catalysed by glyoxylate/hydroxypyruvate/2-ketogluconate reductase: Reut_A2281; glyoxylate/hydroxypyruvate reductase: Reut_A0152, Reut_A0892.
  Uridine <=> alpha-D-Ribose 1-phosphate. Uridine + Orthophosphate <=> Uracil + alpha-D-Ribose 1-phosphate (R01876, EC 2.4.2.2). Catalysed by purine/pyrimidine-nucleoside phosphorylase: Reut_A2762.
  Demethylmenaquinol <=> Menaquinol. Demethylmenaquinol + S-Adenosyl-L-methionine <=> Menaquinol + S-Adenosyl-L-homocysteine (R09736, EC 2.1.1.163). Catalysed by demethylmenaquinone methyltransferase / 2-methoxy-6-polyprenyl-1,4-benzoquinol methylase: Reut_A0431.
  Coproporphyrin III <=> Fe-coproporphyrin III. Fe-coproporphyrin III + 2 H+ <=> Coproporphyrin III + Fe2+ (R11329, EC 4.99.1.9). Catalysed by protoporphyrin/coproporphyrin ferrochelatase: Reut_A1037.
  D-Mannose 6-phosphate <=> D-Mannose 1-phosphate (R01818, EC 5.4.2.8). Catalysed by phosphomannomutase / phosphoglucomutase: Reut_A0745.
  Pyruvate <=> L-Alanine. L-Alanine + 2-Oxoglutarate <=> Pyruvate + L-Glutamate (R00258, EC 2.6.1.2). Catalysed by alanine-synthesizing transaminase: Reut_A1994.
  N-Acetyl-L-citrulline <=> L-Citrulline. N-Acetyl-L-citrulline + H2O <=> Acetate + L-Citrulline (R09107, EC 3.5.1.16). Catalysed by acetylornithine deacetylase: Reut_A1359.
  Anthraniloyl-CoA <=> 2-Methylquinolin-4-ol. Anthraniloyl-CoA + 2 Malonyl-CoA <=> 2-Methylquinolin-4-ol + 3 CO2 + 3 CoA (R12049, EC 2.3.1.-). Catalysed by acyl carrier protein: Reut_A2262, Reut_B3934.
  Indoleglycerol phosphate <=> Indole. Indoleglycerol phosphate <=> Indole + D-Glyceraldehyde 3-phosphate (R02340, EC 4.2.1.20). Catalysed by tryptophan synthase alpha chain: Reut_A2304; tryptophan synthase beta chain: Reut_A2306.
  Acetate <=> Acetyl-CoA. ATP + Acetate + CoA <=> AMP + Diphosphate + Acetyl-CoA (R00235, EC 6.2.1.1). Catalysed by acetyl-CoA synthetase: Reut_A1097, Reut_A1821, Reut_A2229, Reut_B4371.
  L-Gulonate <=> L-Gulono-1,4-lactone. L-Gulono-1,4-lactone + H2O <=> L-Gulonate (R02933, EC 3.1.1.17). Catalysed by gluconolactonase: Reut_B4613.
  5,10-Methylenetetrahydrofolate <=> 5-Methyltetrahydrofolate. 5-Methyltetrahydrofolate + NAD+ <=> 5,10-Methylenetetrahydrofolate + NADH + H+ (R07168, EC 1.5.1.54). Catalysed by methylenetetrahydrofolate reductase (NADH): Reut_A0215.
  Thiamin monophosphate <=> Thiamine. Thiamin monophosphate + H2O <=> Thiamine + Orthophosphate (R02135, EC 3.1.3.100). Catalysed by ribosome biogenesis GTPase / thiamine phosphate phosphatase: Reut_A0905.
  2-trans,6-trans-Farnesal <=> Farnesoic acid. 2-trans,6-trans-Farnesal + NAD+ + H2O <=> Farnesoic acid + NADH + H+ (R08146, EC 1.2.1.3). Catalysed by aldehyde dehydrogenase (NAD+): Reut_A1826, Reut_A1842, Reut_A1903, Reut_A1905, Reut_A2614, Reut_B3858, Reut_B4159, Reut_B4750, Reut_B5279, Reut_C6374.
  Naphthalene <=> cis-1,2-Dihydronaphthalene-1,2-diol. Naphthalene + Oxygen + NADH + H+ <=> cis-1,2-Dihydronaphthalene-1,2-diol + NAD+ (R02968, EC 1.14.12.12). Catalysed by naphthalene 1,2-dioxygenase ferredoxin component: Reut_B4721.
  L-Threonine <=> 2-Oxobutanoate. L-Threonine <=> 2-Oxobutanoate + Ammonia (R00996, EC 4.3.1.19). Catalysed by threonine dehydratase: Reut_A0413, Reut_B4909; L-serine/L-threonine ammonia-lyase: Reut_C6117.
  S-Adenosyl-L-homocysteine <=> S-Ribosyl-L-homocysteine. S-Adenosyl-L-homocysteine + H2O <=> S-Ribosyl-L-homocysteine + Adenine (R00194, EC 3.2.2.9). Catalysed by adenosylhomocysteine nucleosidase: Reut_A3041.
  7,8-Dihydroneopterin 3'-triphosphate <=> 6-Pyruvoyltetrahydropterin. 7,8-Dihydroneopterin 3'-triphosphate <=> 6-Pyruvoyltetrahydropterin + Triphosphate (R04286, EC 4.2.3.12). Catalysed by 6-pyruvoyltetrahydropterin/6-carboxytetrahydropterin synthase: Reut_A1847.
  Very-long-chain acyl-CoA <=> Very-long-chain alpha-carboxyacyl-CoA. ATP + Very-long-chain acyl-CoA + HCO3- <=> ADP + Orthophosphate + Very-long-chain alpha-carboxyacyl-CoA (R13256, EC 6.4.1.-). Catalysed by acetyl-CoA/propionyl-CoA/long-chain acyl-CoA carboxylase, biotin carboxylase, biotin carboxyl carrier protein: Reut_A2451.
  (2R)-3-Sulfolactate <=> 3-Sulfopyruvate. (2R)-3-Sulfolactate + NAD+ <=> 3-Sulfopyruvate + NADH + H+ (R07136, EC 1.1.1.37). Catalysed by malate dehydrogenase: Reut_A2327.
  Propanoyl-CoA <=> Propenoyl-CoA. Electron-transferring flavoprotein + Propanoyl-CoA <=> Reduced electron-transferring flavoprotein + Propenoyl-CoA (R04432, EC 1.3.8.1). Catalysed by butyryl-CoA dehydrogenase: Reut_A0140.
  3-Oxopropanoate <=> Acetyl-CoA. 3-Oxopropanoate + CoA + NAD+ <=> Acetyl-CoA + CO2 + NADH + H+ (R00705, EC 1.2.1.18, 1.2.1.27). Catalysed by malonate-semialdehyde dehydrogenase (acetylating) / methylmalonate-semialdehyde dehydrogenase: Reut_A0249, Reut_B4258, Reut_B5828, Reut_C5960.
  3-Oxopropanoate <=> Acetyl-CoA. 3-Oxopropanoate + CoA + NADP+ <=> Acetyl-CoA + CO2 + NADPH + H+ (R00706, EC 1.2.1.18). Catalysed by malonate-semialdehyde dehydrogenase (acetylating) / methylmalonate-semialdehyde dehydrogenase: Reut_A0249, Reut_B4258, Reut_B5828, Reut_C5960.
  Reduced FMN <=> FMN. Reduced FMN + NAD+ <=> FMN + NADH + H+ (R05705, EC 1.5.1.36). Catalysed by flavin reductase (NADH): Reut_B5770.
  5-Carboxymethyl-2-hydroxymuconate <=> 5-Carboxy-2-oxohept-3-enedioate (R04379, EC 5.3.3.10). Catalysed by 5-carboxymethyl-2-hydroxymuconate isomerase: Reut_B4052.
  Acetoacetate <=> (R)-3-Hydroxybutanoate. (R)-3-Hydroxybutanoate + NAD+ <=> Acetoacetate + NADH + H+ (R01361, EC 1.1.1.30). Catalysed by 3-hydroxybutyrate dehydrogenase: Reut_A1271, Reut_B3729.
  3-Aminopropanal <=> beta-Alanine. 3-Aminopropanal + NAD+ + H2O <=> beta-Alanine + NADH + H+ (R00904, EC 1.2.1.3). Catalysed by aldehyde dehydrogenase (NAD+): Reut_A1826, Reut_A1842, Reut_A1903, Reut_A1905, Reut_A2614, Reut_B3858, Reut_B4159, Reut_B4750, Reut_B5279, Reut_C6374.
  8-Amino-7-(carboxyamino)nonanoate <=> Dethiobiotin. 8-Amino-7-(carboxyamino)nonanoate + ATP <=> Dethiobiotin + ADP + Orthophosphate (R12934, EC 6.3.3.3). Catalysed by dethiobiotin synthetase: Reut_A0149.
  CDP-4-dehydro-6-deoxy-D-glucose <=> CDP-4-dehydro-3,6-dideoxy-D-glucose. CDP-4-dehydro-3,6-dideoxy-D-glucose + NAD+ + H2O <=> CDP-4-dehydro-6-deoxy-D-glucose + NADH + H+ (R03391, EC 1.17.1.1). Catalysed by CDP-4-dehydro-6-deoxyglucose reductase, E3: Reut_A2722, Reut_B3765.
  CDP-4-dehydro-6-deoxy-D-glucose <=> CDP-4-dehydro-3,6-dideoxy-D-glucose. CDP-4-dehydro-3,6-dideoxy-D-glucose + NADP+ + H2O <=> CDP-4-dehydro-6-deoxy-D-glucose + NADPH + H+ (R03392, EC 1.17.1.1). Catalysed by CDP-4-dehydro-6-deoxyglucose reductase, E3: Reut_A2722, Reut_B3765.
  L-Histidine <=> Hercynine. L-Histidine + 3 S-Adenosyl-L-methionine + H+ <=> Hercynine + 3 S-Adenosyl-L-homocysteine (R01169, EC 2.1.1.44). Catalysed by L-histidine Nalpha-methyltransferase: Reut_A0917.
  Decaprenol phosphate + UDP-N-acetyl-D-glucosamine <=> GlcNAc-pyrophosphoryldecaprenol. UDP-N-acetyl-D-glucosamine + Decaprenol phosphate <=> UMP + GlcNAc-pyrophosphoryldecaprenol (R12075, EC 2.7.8.35). Catalysed by UDP-GlcNAc:undecaprenyl-phosphate/decaprenyl-phosphate GlcNAc-1-phosphate transferase: Reut_A0725.
  1D-myo-Inositol 3-phosphate <=> myo-Inositol. 1D-myo-Inositol 3-phosphate + H2O <=> myo-Inositol + Orthophosphate (R01187, EC 3.1.3.25). Catalysed by myo-inositol-1(or 4)-monophosphatase: Reut_A1115.
  gamma-L-Glutamylputrescine <=> gamma-Glutamyl-gamma-aminobutyraldehyde. gamma-L-Glutamylputrescine + H2O + Oxygen <=> gamma-Glutamyl-gamma-aminobutyraldehyde + Ammonia + Hydrogen peroxide (R07415, EC 1.4.3.-). Catalysed by gamma-glutamylputrescine oxidase: Reut_C6399.
  (S)-Malate <=> Pyruvate + CO2. (S)-Malate + NADP+ <=> Pyruvate + CO2 + NADPH + H+ (R00216, EC 1.1.1.40). Catalysed by malate dehydrogenase (oxaloacetate-decarboxylating)(NADP+): Reut_A2441, Reut_A2847.
  UDP-alpha-D-galactose <=> UDP-glucose. UDP-glucose <=> UDP-alpha-D-galactose (R00291, EC 5.1.3.2). Catalysed by UDP-glucose 4-epimerase: Reut_B5595.
  1-Acyl-sn-glycerol 3-phosphate <=> Phosphatidate. Phosphatidate + CoA <=> 1-Acyl-sn-glycerol 3-phosphate + Acyl-CoA (R02241, EC 2.3.1.51). Catalysed by 1-acyl-sn-glycerol-3-phosphate acyltransferase: Reut_A0505, Reut_A0710.
  2,5-Dioxopentanoate <=> 2-Oxoglutarate. 2,5-Dioxopentanoate + NADP+ + H2O <=> 2-Oxoglutarate + NADPH + H+ (R00264, EC 1.2.1.26, 1.2.1.3). Catalysed by aldehyde dehydrogenase (NAD+): Reut_A1826, Reut_A1842, Reut_A1903, Reut_A1905, Reut_A2614, Reut_B3858, Reut_B4159, Reut_B4750, Reut_B5279, Reut_C6374; 2,5-dioxopentanoate dehydrogenase: Reut_B3713, Reut_C6431.
  (S)-1-Pyrroline-5-carboxylate <=> L-Proline. L-Proline + NAD+ <=> (S)-1-Pyrroline-5-carboxylate + NADH + H+ (R01248, EC 1.5.1.2). Catalysed by pyrroline-5-carboxylate reductase: Reut_A2802.
  Prephenate <=> 3-(4-Hydroxyphenyl)pyruvate. Prephenate + NAD+ <=> 3-(4-Hydroxyphenyl)pyruvate + CO2 + NADH + H+ (R01728, EC 1.3.1.12). Catalysed by prephenate dehydrogenase: Reut_A2573.
  Prephenate <=> L-Arogenate. Oxaloacetate + L-Arogenate <=> L-Aspartate + Prephenate (R01731, EC 2.6.1.57). Catalysed by aromatic-amino-acid transaminase: Reut_A1050, Reut_B4503.
  Toluene <=> Benzyl alcohol. Benzyl alcohol + 2 Oxidized ferredoxin + H2O <=> Toluene + Oxygen + 2 Reduced ferredoxin + 2 H+ (R02550, EC 1.14.13.-). Catalysed by toluene monooxygenase system protein A: Reut_B5679; toluene monooxygenase system protein B: Reut_B5678; toluene monooxygenase system ferredoxin subunit: Reut_B5677; toluene monooxygenase system protein D: Reut_B5676; toluene monooxygenase system protein E: Reut_B5675; toluene monooxygenase electron transfer component: Reut_B5674.
  Phthalate <=> cis-4,5-Dihydroxycyclohexa-1(6),2-diene-1,2-dicarboxylate. Phthalate + Oxygen + NADH + H+ <=> cis-4,5-Dihydroxycyclohexa-1(6),2-diene-1,2-dicarboxylate + NAD+ (R03630, EC 1.14.12.7). Catalysed by phthalate 4,5-dioxygenase: Reut_B4795, Reut_B5781, Reut_C6324.
  Siroheme <=> 12,18-Didecarboxysiroheme. Siroheme <=> 12,18-Didecarboxysiroheme + 2 CO2 (R12000, EC 4.1.1.111). Catalysed by siroheme decarboxylase: Reut_B5014, Reut_B5015, Reut_B5016.
  L-Arogenate <=> L-Phenylalanine. L-Arogenate <=> L-Phenylalanine + H2O + CO2 (R00691, EC 4.2.1.51). Catalysed by chorismate mutase / prephenate dehydratase: Reut_A2575.
  UDP-glucuronate <=> UDP-D-xylose. UDP-glucuronate <=> UDP-D-xylose + CO2 (R01384, EC 4.1.1.35). Catalysed by UDP-glucuronate decarboxylase: Reut_B4391.
  Nitrite <=> Ammonia. Ammonia + 3 NADP+ + 2 H2O <=> Nitrite + 3 NADPH + 3 H+ (R00789, EC 1.7.1.4). Catalysed by nitrite reductase [NAD(P)H] large subunit: Reut_B4862.
  Thiosulfate <=> Tetrathionate. 2 Thiosulfate + 2 Ferricytochrome c <=> Tetrathionate + 2 Ferrocytochrome c (R00029, EC 1.8.2.2). Catalysed by thiosulfate dehydrogenase: Reut_A1188.
  UDP-N-acetyl-alpha-D-glucosamine <=> UDP-N-acetyl-D-mannosamine (R00420, EC 5.1.3.14). Catalysed by UDP-N-acetylglucosamine 2-epimerase (non-hydrolysing): Reut_B4950.
  Hexadecanoic acid <=> Palmitoyl-CoA. ATP + Hexadecanoic acid + CoA <=> AMP + Palmitoyl-CoA + Diphosphate (R01280, EC 6.2.1.3). Catalysed by long-chain-fatty-acid---CoA ligase: Reut_A0260, Reut_A2994, Reut_A2996, Reut_A3057, Reut_B3536, Reut_B3549, Reut_B4155, Reut_B4758, Reut_C6065, Reut_C6175, Reut_C6185, Reut_D6480.
  Ubiquinone + NADH + H+ => Ubiquinol + NAD+. Ubiquinone + NADH + H+ + 4 H+ <=> Ubiquinol + NAD+ + 4 H+ (R11945, EC 7.1.1.2). Catalysed by NADH-quinone oxidoreductase subunit A: Reut_A0961; NADH-quinone oxidoreductase subunit B: Reut_A0962; NADH-quinone oxidoreductase subunit C: Reut_A0963; NADH-quinone oxidoreductase subunit D: Reut_A0964; NADH-quinone oxidoreductase subunit E: Reut_A0965; NADH-quinone oxidoreductase subunit F: Reut_A0966, Reut_B4588; NADH-quinone oxidoreductase subunit G: Reut_A0967; NADH-quinone oxidoreductase subunit H: Reut_A0968; NADH-quinone oxidoreductase subunit I: Reut_A0969; NADH-quinone oxidoreductase subunit J: Reut_A0970; NADH-quinone oxidoreductase subunit K: Reut_A0971; NADH-quinone oxidoreductase subunit L: Reut_A0972; NADH-quinone oxidoreductase subunit M: Reut_A0973; NADH-quinone oxidoreductase subunit N: Reut_A0974.
  D-Ribose 5-phosphate <=> 5-Phospho-alpha-D-ribose 1-diphosphate. ATP + D-Ribose 5-phosphate <=> AMP + 5-Phospho-alpha-D-ribose 1-diphosphate (R01049, EC 2.7.6.1). Catalysed by ribose-phosphate pyrophosphokinase: Reut_A0342.
  Thiosulfate <=> Sulfate. Thiosulfate + 5 H2O + 8 Ferricytochrome c <=> 2 Sulfate + 8 Ferrocytochrome c + 10 H+ (R10151). Catalysed by L-cysteine S-thiosulfotransferase: Reut_A3252; L-cysteine S-thiosulfotransferase: Reut_A3251; S-sulfosulfanyl-L-cysteine sulfohydrolase: Reut_A3249; sulfane dehydrogenase subunit SoxC: Reut_A3258; sulfur-oxidizing protein SoxY: Reut_A3255; sulfur-oxidizing protein SoxZ: Reut_A3254; S-disulfanyl-L-cysteine oxidoreductase SoxD: Reut_A3257.
  Anthranilate <=> Catechol. Anthranilate + Oxygen + NADH + H+ <=> Catechol + Ammonia + CO2 + NAD+ (R00823, EC 1.14.12.1). Catalysed by anthranilate 1,2-dioxygenase large subunit: Reut_B3776; anthranilate 1,2-dioxygenase small subunit: Reut_B3775.
  Anthranilate <=> Catechol. Anthranilate + Oxygen + NADPH + H+ <=> Catechol + Ammonia + CO2 + NADP+ (R00825, EC 1.14.12.1). Catalysed by anthranilate 1,2-dioxygenase large subunit: Reut_B3776; anthranilate 1,2-dioxygenase small subunit: Reut_B3775.
  Salicylate <=> 2,5-Dihydroxybenzoate. Salicylate + NADH + Oxygen + H+ <=> 2,5-Dihydroxybenzoate + NAD+ + H2O (R07709, EC 1.14.13.172). Catalysed by naphthalene 1,2-dioxygenase ferredoxin component: Reut_B4721; salicylate 5-hydroxylase large subunit: Reut_B4719; salicylate 5-hydroxylase small subunit: Reut_B4720.
  Salicylate <=> 2,5-Dihydroxybenzoate. Salicylate + NADPH + Oxygen + H+ <=> 2,5-Dihydroxybenzoate + NADP+ + H2O (R07710, EC 1.14.13.172). Catalysed by naphthalene 1,2-dioxygenase ferredoxin component: Reut_B4721; salicylate 5-hydroxylase large subunit: Reut_B4719; salicylate 5-hydroxylase small subunit: Reut_B4720.
  Hydrogen sulfide <=> Sulfur. Hydrogen sulfide + 2 Ferricytochrome c <=> Sulfur + 2 Ferrocytochrome c + 2 H+ (R09499, EC 1.8.2.3). Catalysed by sulfide dehydrogenase [flavocytochrome c] flavoprotein chain: Reut_A3261; cytochrome subunit of sulfide dehydrogenase: Reut_A3262.
  2-Oxoadipate <=> Glutaryl-CoA. 2-Oxoadipate + CoA + NAD+ <=> Glutaryl-CoA + CO2 + NADH + H+ (R01933, EC 1.2.1.-). Catalysed by dihydrolipoyl dehydrogenase: Reut_A1306, Reut_A2045, Reut_B4451; 2-oxoglutarate dehydrogenase E2 component (dihydrolipoamide succinyltransferase): Reut_A2046.
  3-Dehydroshikimate <=> 3,4-Dihydroxybenzoate. 3-Dehydroshikimate <=> 3,4-Dihydroxybenzoate + H2O (R01627, EC 4.2.1.118). Catalysed by 3-dehydroshikimate dehydratase: Reut_B5035.
  Malonyl-[acyl-carrier protein] + Hexadecanoyl-[acp] <=> 3-Oxostearoyl-[acp]. Hexadecanoyl-[acp] + Malonyl-[acyl-carrier protein] <=> 3-Oxostearoyl-[acp] + Acyl-carrier protein + CO2 (R07762, EC 2.3.1.179, 2.3.1.41). Catalysed by 3-oxoacyl-[acyl-carrier-protein] synthase I: Reut_B3927; 3-oxoacyl-[acyl-carrier-protein] synthase II: Reut_A2261.
  3-Oxostearoyl-[acp] <=> (3R)-3-Hydroxyoctadecanoyl-[acyl-carrier protein]. 3-Oxostearoyl-[acp] + NADPH + H+ <=> (3R)-3-Hydroxyoctadecanoyl-[acyl-carrier protein] + NADP+ (R07763, EC 1.1.1.100). Catalysed by 3-oxoacyl-[acyl-carrier protein] reductase: Reut_A1570, Reut_A1622, Reut_A2263, Reut_A2505, Reut_A2616, Reut_A2858, Reut_B3486, Reut_B3848, Reut_B3871, Reut_B3935, Reut_B4170, Reut_B4557, Reut_B4754, Reut_C6224, Reut_C6276, Reut_C6404.
  (3R)-3-Hydroxyoctadecanoyl-[acyl-carrier protein] <=> (2E)-Octadecenoyl-[acp]. (3R)-3-Hydroxyoctadecanoyl-[acyl-carrier protein] <=> (2E)-Octadecenoyl-[acp] + H2O (R07764, EC 2.3.1.-, 4.2.1.-). Catalysed by 3-hydroxyacyl-[acyl-carrier-protein] dehydratase: Reut_A1870.
  (2E)-Octadecenoyl-[acp] <=> Octadecanoyl-[acyl-carrier protein]. (2E)-Octadecenoyl-[acp] + NADH + H+ <=> Octadecanoyl-[acyl-carrier protein] + NAD+ (R07765, EC 1.3.1.9). Catalysed by enoyl-[acyl-carrier protein] reductase I: Reut_A0628, Reut_A2130.
  Retinol <=> Retinal. Retinol + NAD+ <=> Retinal + NADH + H+ (R02124, EC 1.1.1.1). Catalysed by S-(hydroxymethyl)glutathione dehydrogenase / alcohol dehydrogenase: Reut_B4000, Reut_B4833, Reut_B5201; alcohol dehydrogenase, propanol-preferring: Reut_B3677, Reut_B4710, Reut_C6082.
